# Lipoic acid metabolism - Alteromonas macleodii Balearic Sea AD45
KEGG pathway amb00785
Organism: Alteromonas macleodii Balearic Sea AD45 (Prokaryotes > Bacteria > other Gammaproteobacteria > Alteromonas)
Genes are placed on KEGG's reference pathway by orthology. The organism may not use every step.
Class: Metabolism > Metabolism of cofactors and vitamins

[Pyruvate oxidation, pyruvate => acetyl-CoA (module M00307, complete in this genome)]
(1) Pyruvate + Thiamin diphosphate => 2-(alpha-Hydroxyethyl)thiamine diphosphate. Pyruvate + Thiamin diphosphate <=> 2-(alpha-Hydroxyethyl)thiamine diphosphate + CO2 (R00014, EC 1.2.4.1). Catalysed by pyruvate dehydrogenase E1 component: aceE (AMBAS45_14545).
(2) 2-(alpha-Hydroxyethyl)thiamine diphosphate + Enzyme N6-(lipoyl)lysine <=> [Dihydrolipoyllysine-residue acetyltransferase] S-acetyldihydrolipoyllysine + Thiamin diphosphate (R03270, EC 1.2.4.1). Catalysed by pyruvate dehydrogenase E1 component: aceE.
(3) [Dihydrolipoyllysine-residue acetyltransferase] S-acetyldihydrolipoyllysine => Acetyl-CoA + Enzyme N6-(dihydrolipoyl)lysine. Acetyl-CoA + Enzyme N6-(dihydrolipoyl)lysine <=> CoA + [Dihydrolipoyllysine-residue acetyltransferase] S-acetyldihydrolipoyllysine (R02569, EC 2.3.1.12). Catalysed by pyruvate dehydrogenase E2 component (dihydrolipoyllysine-residue acetyltransferase): AMBAS45_14540.
* Alternative to steps 1-3: Pyruvate => Acetyl-CoA. Pyruvate + CoA + NAD+ <=> Acetyl-CoA + CO2 + NADH + H+ (R00209, EC 1.2.1.104). Catalysed by pyruvate dehydrogenase E1 component: aceE; dihydrolipoyl dehydrogenase: AMBAS45_14535; pyruvate dehydrogenase E2 component (dihydrolipoyllysine-residue acetyltransferase): AMBAS45_14540.
(4) Enzyme N6-(dihydrolipoyl)lysine <=> Enzyme N6-(lipoyl)lysine. Enzyme N6-(dihydrolipoyl)lysine + NAD+ <=> Enzyme N6-(lipoyl)lysine + NADH + H+ (R07618, EC 1.8.1.4). Catalysed by dihydrolipoyl dehydrogenase: AMBAS45_14535.

[Lipoic acid biosynthesis, plants and bacteria, octanoyl-ACP => dihydrolipoyl-E2/H (module M00881, complete in this genome)]
(1) Octanoyl-[acp] => [Lipoyl-carrier protein E2]-N6-octanoyl-L-lysine. Octanoyl-[acp] + Lipoyl-carrier protein E2 <=> [Lipoyl-carrier protein E2]-N6-octanoyl-L-lysine + Acyl-carrier protein (R12427, EC 2.3.1.181). Catalysed by lipoyl(octanoyl) transferase: AMBAS45_09170.
(2) [Lipoyl-carrier protein E2]-N6-octanoyl-L-lysine => Enzyme N6-(dihydrolipoyl)lysine. [Lipoyl-carrier protein E2]-N6-octanoyl-L-lysine + [Fe-S] cluster scaffold protein carrying a [4Fe-4S]2+ cluster + 2 S-Adenosyl-L-methionine + 2 Reduced [2Fe-2S] ferredoxin + 8 H+ <=> Enzyme N6-(dihydrolipoyl)lysine + [Fe-S] cluster scaffold protein + 2 Hydrogen sulfide + 4 Fe2+ + 2 L-Methionine + 2 5'-Deoxyadenosine + 2 Oxidized [2Fe-2S] ferredoxin (R12423, EC 2.8.1.8). Catalysed by lipoyl synthase: AMBAS45_09165.
(3) From the substrate of step 1: Octanoyl-[acp] => [Glycine cleavage system H]-N6-octanoyl-L-lysine. Octanoyl-[acp] + Glycine cleavage system H <=> [Glycine cleavage system H]-N6-octanoyl-L-lysine + Acyl-carrier protein (R12428, EC 2.3.1.181). Catalysed by lipoyl(octanoyl) transferase: AMBAS45_09170.
(4) [Glycine cleavage system H]-N6-octanoyl-L-lysine => Dihydrolipoylprotein. [Glycine cleavage system H]-N6-octanoyl-L-lysine + [Fe-S] cluster scaffold protein carrying a [4Fe-4S]2+ cluster + 2 S-Adenosyl-L-methionine + 2 Reduced [2Fe-2S] ferredoxin + 8 H+ <=> Dihydrolipoylprotein + [Fe-S] cluster scaffold protein + 2 Hydrogen sulfide + 4 Fe2+ + 2 L-Methionine + 2 5'-Deoxyadenosine + 2 Oxidized [2Fe-2S] ferredoxin (R12424, EC 2.8.1.8). Catalysed by lipoyl synthase: AMBAS45_09165.

[Glycine cleavage system (module M00621, complete in this genome)]
(1) Glycine + Lipoylprotein <=> [Protein]-S8-aminomethyldihydrolipoyllysine + CO2 (R03425, EC 1.4.4.2). Catalysed by glycine cleavage system P protein (glycine dehydrogenase): AMBAS45_14360.
(2) [Protein]-S8-aminomethyldihydrolipoyllysine + Tetrahydrofolate <=> Dihydrolipoylprotein + 5,10-Methylenetetrahydrofolate + Ammonia (R04125, EC 2.1.2.10). Catalysed by glycine cleavage system T protein (aminomethyltransferase): gcvT (AMBAS45_14370).
(3) Dihydrolipoylprotein <=> Lipoylprotein. Dihydrolipoylprotein + NAD+ <=> Lipoylprotein + NADH + H+ (R03815, EC 1.8.1.4). Catalysed by dihydrolipoyl dehydrogenase: AMBAS45_14535.
(4) From the substrate of step 2: Glycine + Tetrahydrofolate => Ammonia + 5,10-Methylenetetrahydrofolate. Glycine + Tetrahydrofolate + NAD+ <=> 5,10-Methylenetetrahydrofolate + Ammonia + CO2 + NADH + H+ (R01221, EC 1.4.1.27). Catalysed by glycine cleavage system P protein (glycine dehydrogenase): AMBAS45_14360; dihydrolipoyl dehydrogenase: AMBAS45_14535; glycine cleavage system T protein (aminomethyltransferase): gcvT; glycine cleavage system H protein: AMBAS45_14365.

[Further reactions]
* Links Enzyme N6-(dihydrolipoyl)lysine + 2-Methylpropanoyl-CoA and [Dihydrolipoyllysine-residue (2-methylpropanoyl)transferase] S-(2-methylpropanoyl)dihydrolipoyllysine. 2-Methylpropanoyl-CoA + Enzyme N6-(dihydrolipoyl)lysine <=> CoA + [Dihydrolipoyllysine-residue (2-methylpropanoyl)transferase] S-(2-methylpropanoyl)dihydrolipoyllysine (R02662, EC 2.3.1.168). Catalysed by 2-oxoisovalerate dehydrogenase E2 component (dihydrolipoyl transacylase): AMBAS45_09990.
* Links Enzyme N6-(dihydrolipoyl)lysine + (S)-2-Methylbutanoyl-CoA and [Dihydrolipoyllysine-residue (2-methylpropanoyl)transferase] S-(2-methylbutanoyl)dihydrolipoyllysine. (S)-2-Methylbutanoyl-CoA + Enzyme N6-(dihydrolipoyl)lysine <=> CoA + [Dihydrolipoyllysine-residue (2-methylpropanoyl)transferase] S-(2-methylbutanoyl)dihydrolipoyllysine (R03174, EC 2.3.1.168). Catalysed by 2-oxoisovalerate dehydrogenase E2 component (dihydrolipoyl transacylase): AMBAS45_09990.
* Links Enzyme N6-(dihydrolipoyl)lysine + 3-Methylbutanoyl-CoA and [Dihydrolipoyllysine-residue (2-methylpropanoyl)transferase] S-(3-methylbutanoyl)dihydrolipoyllysine. 3-Methylbutanoyl-CoA + Enzyme N6-(dihydrolipoyl)lysine <=> CoA + [Dihydrolipoyllysine-residue (2-methylpropanoyl)transferase] S-(3-methylbutanoyl)dihydrolipoyllysine (R04097, EC 2.3.1.168). Catalysed by 2-oxoisovalerate dehydrogenase E2 component (dihydrolipoyl transacylase): AMBAS45_09990.
* 2-Oxoglutarate + Thiamin diphosphate => 3-Carboxy-1-hydroxypropyl-ThPP. 2-Oxoglutarate + Thiamin diphosphate <=> 3-Carboxy-1-hydroxypropyl-ThPP + CO2 (R00621, EC 1.2.4.2). Catalysed by 2-oxoglutarate dehydrogenase E1 component: sucA (AMBAS45_09660).
* 3-Carboxy-1-hydroxypropyl-ThPP + Enzyme N6-(lipoyl)lysine <=> [Dihydrolipoyllysine-residue succinyltransferase] S-succinyldihydrolipoyllysine + Thiamin diphosphate (R03316, EC 1.2.4.2). Catalysed by 2-oxoglutarate dehydrogenase E1 component: sucA.
* Links Thiamin diphosphate + 3-Methyl-2-oxobutanoic acid and 2-Methyl-1-hydroxypropyl-ThPP. 3-Methyl-2-oxobutanoic acid + Thiamin diphosphate <=> 2-Methyl-1-hydroxypropyl-ThPP + CO2 (R07599, EC 1.2.4.4). Catalysed by 2-oxoisovalerate dehydrogenase E1 component subunit alpha: AMBAS45_09980; 2-oxoisovalerate dehydrogenase E1 component subunit beta: AMBAS45_09985.
* Links 2-Methyl-1-hydroxypropyl-ThPP + Enzyme N6-(lipoyl)lysine and Thiamin diphosphate + [Dihydrolipoyllysine-residue (2-methylpropanoyl)transferase] S-(2-methylpropanoyl)dihydrolipoyllysine. 2-Methyl-1-hydroxypropyl-ThPP + Enzyme N6-(lipoyl)lysine <=> [Dihydrolipoyllysine-residue (2-methylpropanoyl)transferase] S-(2-methylpropanoyl)dihydrolipoyllysine + Thiamin diphosphate (R07600, EC 1.2.4.4). Catalysed by 2-oxoisovalerate dehydrogenase E1 component subunit alpha: AMBAS45_09980; 2-oxoisovalerate dehydrogenase E1 component subunit beta: AMBAS45_09985.
* Links Thiamin diphosphate + 4-Methyl-2-oxopentanoate and 3-Methyl-1-hydroxybutyl-ThPP. 4-Methyl-2-oxopentanoate + Thiamin diphosphate <=> 3-Methyl-1-hydroxybutyl-ThPP + CO2 (R07601, EC 1.2.4.4). Catalysed by 2-oxoisovalerate dehydrogenase E1 component subunit alpha: AMBAS45_09980; 2-oxoisovalerate dehydrogenase E1 component subunit beta: AMBAS45_09985.
* Links 3-Methyl-1-hydroxybutyl-ThPP + Enzyme N6-(lipoyl)lysine and Thiamin diphosphate + [Dihydrolipoyllysine-residue (2-methylpropanoyl)transferase] S-(3-methylbutanoyl)dihydrolipoyllysine. 3-Methyl-1-hydroxybutyl-ThPP + Enzyme N6-(lipoyl)lysine <=> [Dihydrolipoyllysine-residue (2-methylpropanoyl)transferase] S-(3-methylbutanoyl)dihydrolipoyllysine + Thiamin diphosphate (R07602, EC 1.2.4.4). Catalysed by 2-oxoisovalerate dehydrogenase E1 component subunit alpha: AMBAS45_09980; 2-oxoisovalerate dehydrogenase E1 component subunit beta: AMBAS45_09985.
* Links Thiamin diphosphate + (S)-3-Methyl-2-oxopentanoic acid and 2-Methyl-1-hydroxybutyl-ThPP. (S)-3-Methyl-2-oxopentanoic acid + Thiamin diphosphate <=> 2-Methyl-1-hydroxybutyl-ThPP + CO2 (R07603, EC 1.2.4.4). Catalysed by 2-oxoisovalerate dehydrogenase E1 component subunit alpha: AMBAS45_09980; 2-oxoisovalerate dehydrogenase E1 component subunit beta: AMBAS45_09985.
* Links 2-Methyl-1-hydroxybutyl-ThPP + Enzyme N6-(lipoyl)lysine and Thiamin diphosphate + [Dihydrolipoyllysine-residue (2-methylpropanoyl)transferase] S-(2-methylbutanoyl)dihydrolipoyllysine. 2-Methyl-1-hydroxybutyl-ThPP + Enzyme N6-(lipoyl)lysine <=> [Dihydrolipoyllysine-residue (2-methylpropanoyl)transferase] S-(2-methylbutanoyl)dihydrolipoyllysine + Thiamin diphosphate (R07604, EC 1.2.4.4). Catalysed by 2-oxoisovalerate dehydrogenase E1 component subunit alpha: AMBAS45_09980; 2-oxoisovalerate dehydrogenase E1 component subunit beta: AMBAS45_09985.
* [Dihydrolipoyllysine-residue succinyltransferase] S-glutaryldihydrolipoyllysine => Enzyme N6-(dihydrolipoyl)lysine + Glutaryl-CoA. Glutaryl-CoA + Enzyme N6-(dihydrolipoyl)lysine <=> CoA + [Dihydrolipoyllysine-residue succinyltransferase] S-glutaryldihydrolipoyllysine (R02571, EC 2.3.1.61). Catalysed by 2-oxoglutarate dehydrogenase E2 component (dihydrolipoamide succinyltransferase): AMBAS45_09665.
* [Dihydrolipoyllysine-residue succinyltransferase] S-succinyldihydrolipoyllysine => Succinyl-CoA + Enzyme N6-(dihydrolipoyl)lysine. Succinyl-CoA + Enzyme N6-(dihydrolipoyl)lysine <=> CoA + [Dihydrolipoyllysine-residue succinyltransferase] S-succinyldihydrolipoyllysine (R02570, EC 2.3.1.61). Catalysed by 2-oxoglutarate dehydrogenase E2 component (dihydrolipoamide succinyltransferase): AMBAS45_09665.

[Compounds on the reference map, across all species]
CO2; Ammonia; Pyruvate; Acetyl-CoA; 2-Oxoglutarate; Glycine; Thiamin diphosphate; Succinyl-CoA; Tetrahydrofolate; 3-Methyl-2-oxobutanoic acid; 5,10-Methylenetetrahydrofolate; 4-Methyl-2-oxopentanoate; 2-Oxoadipate; Glutaryl-CoA; 2-Methylpropanoyl-CoA; (S)-3-Methyl-2-oxopentanoic acid; [Protein]-S8-aminomethyldihydrolipoyllysine; Octanoyl-CoA; Lipoylprotein; Dihydrolipoate; 3-Methylbutanoyl-CoA; Dihydrolipoylprotein; 2-(alpha-Hydroxyethyl)thiamine diphosphate; 3-Carboxy-1-hydroxypropyl-ThPP; Octanoyl-[acp]; [Dihydrolipoyllysine-residue succinyltransferase] S-glutaryldihydrolipoyllysine; Octanoic acid; Enzyme N6-(lipoyl)lysine; Enzyme N6-(dihydrolipoyl)lysine; 3-Methyl-1-hydroxybutyl-ThPP; [Dihydrolipoyllysine-residue (2-methylpropanoyl)transferase] S-(3-methylbutanoyl)dihydrolipoyllysine; 2-Methyl-1-hydroxypropyl-ThPP; [Dihydrolipoyllysine-residue (2-methylpropanoyl)transferase] S-(2-methylpropanoyl)dihydrolipoyllysine; 2-Methyl-1-hydroxybutyl-ThPP; [Dihydrolipoyllysine-residue (2-methylpropanoyl)transferase] S-(2-methylbutanoyl)dihydrolipoyllysine; (S)-2-Methylbutanoyl-CoA; Lipoyl-AMP; (R)-Lipoate; [Dihydrolipoyllysine-residue succinyltransferase] S-succinyldihydrolipoyllysine; [Dihydrolipoyllysine-residue acetyltransferase] S-acetyldihydrolipoyllysine; [Glycine cleavage system H]-N6-octanoyl-L-lysine; [Lipoyl-carrier protein E2]-N6-octanoyl-L-lysine; Dihydrolipoyl-AMP; 4-Carboxy-1-hydroxybutyryl-ThPP

[Modules complete in this genome]
* Glycine cleavage system (M00621)
* Pyruvate oxidation, pyruvate => acetyl-CoA (M00307)
* Lipoic acid biosynthesis, plants and bacteria, octanoyl-ACP => dihydrolipoyl-E2/H (M00881)

[Related pathways]
* Citrate cycle (TCA cycle); Fatty acid biosynthesis; Glycine, serine and threonine metabolism; Valine, leucine and isoleucine degradation; Lysine degradation; Pyruvate metabolism
